SRR9274595.asm1 (Gibbons-Lab/2021_microbiome_course_data): Threonine and Lysine Metabolism
Organism: an organism or community that the file does not name
16 reactions and 19 genes.
The model file names no subsystems; reactions are grouped by the subsystem or pathway that their identifiers have in BiGG, VMH, KEGG or MetaCyc, so a group may be only a fragment of its pathway.

1. Aspartate kinase (ASPK), EC 2.7.2.4
   L-Aspartate + ATP <-> 4-Phospho-L-aspartate + ADP  (cytosol)
   Genes: k141_41_25 or k141_6_5

2. Aspartate-semialdehyde dehydrogenase (ASAD), EC 1.2.1.11
   L-Aspartate 4-semialdehyde + NADP+ + Phosphate <-> 4-Phospho-L-aspartate + H+ + NADPH  (cytosol)
   Genes: k141_41_23

3. L-allo-threonine dehydrogenase (ATHRDHr), EC 1.1.1.381
   L-Allo-threonine + NADP+ <-> L-2-Amino-3-oxobutanoate + H+ + NADPH  (cytosol)

4. Homoserine dehydrogenase (NADPH) (HSDy), EC 1.1.1.3
   L-Homoserine + NADP+ <-> L-Aspartate 4-semialdehyde + H+ + NADPH  (cytosol)
   Genes: k141_21_28 or k141_41_25

5. Dihydrodipicolinate synthase (DHDPS)
   L-Aspartate 4-semialdehyde + Pyruvate -> 2,3-Dihydrodipicolinate + 2 H2O + H+  (cytosol)
   Genes: k141_39_17

6. Dihydrodipicolinate reductase (NADPH) (DHDPRy), EC 1.3.1.26
   2,3-Dihydrodipicolinate + H+ + NADPH -> NADP+ + 2,3,4,5-Tetrahydrodipicolinate  (cytosol)
   Genes: k141_39_16

7. Tetrahydrodipicolinate succinylase (THDPS), EC 2.3.1.117
   H2O + Succinyl-CoA + 2,3,4,5-Tetrahydrodipicolinate -> CoA + N-Succinyl-2-L-amino-6-oxoheptanedioate  (cytosol)
   Genes: k141_49_61

8. Succinyldiaminopimelate transaminase (SDPTA), EC 2.6.1.17
   2-Oxoglutarate + N-Succinyl-LL-2,6-diaminoheptanedioate <-> L-Glutamate + N-Succinyl-2-L-amino-6-oxoheptanedioate  (cytosol)
   Genes: k141_10_20 or k141_35_28 or k141_44_41 or k141_62_34

9. Homoserine kinase (HSK), EC 2.7.1.39
   ATP + L-Homoserine -> ADP + H+ + O-Phospho-L-homoserine  (cytosol)
   Genes: k141_21_29

10. Threonine synthase (THRS), EC 4.2.3.1
   H2O + O-Phospho-L-homoserine -> Phosphate + L-Threonine  (cytosol)
   Genes: k141_35_55

11. Threonine aldolase (THRA), EC 4.1.2.48, 4.1.2.5
   L-Threonine -> Acetaldehyde + Glycine  (cytosol)
   Genes: k141_35_56 or k141_37_53

12. Succinyl-diaminopimelate desuccinylase (SDPDS), EC 3.5.1.18
   H2O + N-Succinyl-LL-2,6-diaminoheptanedioate -> LL-2,6-Diaminoheptanedioate + Succinate  (cytosol)
   Genes: k141_21_34

13. Diaminopimelate epimerase (DAPE), EC 5.1.1.7
   LL-2,6-Diaminoheptanedioate <-> Meso-2,6-Diaminoheptanedioate  (cytosol)
   Genes: k141_26_117

14. Diaminopimelate decarboxylase (DAPDC), EC 4.1.1.20
   Meso-2,6-Diaminoheptanedioate + H+ -> CO2 + L-Lysine  (cytosol)
   Genes: k141_21_27

15. Lysine decarboxylase (LYSDC), EC 4.1.1.18
   H+ + L-Lysine -> 1,5-Diaminopentane + CO2  (cytosol)
   Genes: k141_16_1

16. L-allo-Threonine Aldolase (THRA2)
   L-Allo-threonine -> Acetaldehyde + Glycine  (cytosol)
   Genes: k141_35_56